One subsystem of 190146.13 (emmamglass/ProbioticsAndWomensHealth), a genome-scale metabolic model of Actinotignum urinale: 8 reactions and 2 genes.
The model file names no subsystems; reactions are grouped by the subsystem or pathway that their identifiers have in BiGG, VMH, KEGG or MetaCyc, so a group may be only a fragment of its pathway.
Gene identifiers with a prefix, such as dex:HWD60_13890, appear to be sequence matches in KEGG and can belong to other species.

1. Enoyl-Coa Hydratase (C8:0), EC 4.2.1.17, 4.2.1.74
   (S)-Hydroxyoctanoyl-CoA ⇌ (2E)-Octenoyl-CoA + H2O  (cytosol)
   Genes: dex:HWD60_13890

2. Enoyl-Coa Hydratase (C6:0), EC 4.2.1.-, 4.2.1.17, 4.2.1.74
   (S)-Hydroxyhexanoyl-CoA ⇌ (2E)-Hexenoyl-CoA + H2O  (cytosol)
   Genes: dex:HWD60_13890

3. Enoyl-Coa Hydratase (C14:0), EC 4.2.1.17, 4.2.1.74
   (S)-3-Hydroxytetradecanoyl-CoA ⇌ (2E)-Tetradecenoyl-CoA + H2O  (cytosol)
   Genes: dex:HWD60_13890

4. Enoyl-Coa Hydratase (C12:0), EC 4.2.1.17, 4.2.1.74
   (S)-3-Hydroxydodecanoyl-CoA ⇌ (2E)-Dodecenoyl-CoA + H2O  (cytosol)
   Genes: dex:HWD60_13890

5. Enoyl-Coa Hydratase (C10:0), EC 4.2.1.17, 4.2.1.74
   (S)-Hydroxydecanoyl-CoA ⇌ (2E)-Decenoyl-CoA + H2O  (cytosol)
   Genes: dex:HWD60_13890

6. (3S)-3-Hydroxyacyl-CoA hydro-lyase, EC 4.2.1.-, 4.2.1.134, 4.2.1.17
   (S)-3-Hydroxyacyl-CoA ⇌ trans-2-Enoyl-CoA + H2O  (cytosol)
   Genes: dex:HWD60_13890

7. Enoyl-Coa Hydratase (C16:0), EC 4.2.1.17, 4.2.1.74
   (S)-3-Hydroxyhexadecanoyl-CoA ⇌ (2E)-Hexadecenoyl-CoA + H2O  (cytosol)
   Genes: dex:HWD60_13890

8. Acetyl-Coa C-Acyltransferase, Putative / 3-Ketoacyl-Coa Thiolase, Putative, EC 2.3.1.16, 2.3.1.9
   Acetyl-CoA + Butyryl-CoA ⇌ 3-Oxohexanoyl-CoA + CoA  (cytosol)
   Genes: asg:FB03_09020

Genes: dex:HWD60_13890, asg:FB03_09020

Subsystem: Fatty acid elongation